# Biosynthesis of amino acids - Defluviicoccus sp. SSA4
KEGG pathway dex01230
Organism: Defluviicoccus sp. SSA4 (Prokaryotes > Bacteria > Alphaproteobacteria > Defluviicoccus)
Genes are placed on KEGG's reference pathway by orthology. The organism may not use every step.
Class: Pathway map

This map presents a modular architecture of the biosynthesis pathways of twenty amino acids, which may be viewed as consisting of the core part and its extensions. The core part is the KEGG module for conversion of three-carbon compounds from glyceraldehyde-3P to pyruvate, together with the pathways around serine and glycine. This KEGG module is the most conserved one in the KEGG MODULE database and is found in almost all the completely sequenced genomes. The extensions are the pathways containing the reaction modules RM001, RM033, RM032, and RM002 for biosynthesis of branched-chain amino acids (left) and basic amino acids (bottom), and the pathways for biosynthesis of histidine and aromatic amino acids (top right). It is interesting to note that the so-called essential amino acids that cannot be synthesized in human and other organisms generally appear in these extensions. Furthermore, the bottom extension of basic amino acids appears to be most divergent containing multiple pathways for lysine biosynthesis and multiple gene sets for arginine biosynthesis.

## Valine/isoleucine biosynthesis, pyruvate => valine / 2-oxobutanoate => isoleucine (module M00019, complete in this genome)
Step 1: Pyruvate => (S)-2-Acetolactate. (S)-2-Acetolactate + CO2 <=> 2 Pyruvate (R00226, EC 2.2.1.6). Catalysed by acetolactate synthase I/II/III large subunit: alsS (HWD60_09335), HWD60_17295; acetolactate synthase I/III small subunit: ilvN (HWD60_17300).
Step 2: (S)-2-Acetolactate <=> 3-Hydroxy-3-methyl-2-oxobutanoic acid (R05071, EC 1.1.1.86). Catalysed by ketol-acid reductoisomerase: ilvC (HWD60_17305).
Step 3: 3-Hydroxy-3-methyl-2-oxobutanoic acid => (R)-2,3-Dihydroxy-3-methylbutanoate. (R)-2,3-Dihydroxy-3-methylbutanoate + NADP+ <=> 3-Hydroxy-3-methyl-2-oxobutanoic acid + NADPH + H+ (R04440, EC 1.1.1.86). Catalysed by ketol-acid reductoisomerase: ilvC.
Alternative to steps 2-3: (S)-2-Acetolactate => (R)-2,3-Dihydroxy-3-methylbutanoate. (R)-2,3-Dihydroxy-3-methylbutanoate + NADP+ <=> (S)-2-Acetolactate + NADPH + H+ (R04439, EC 1.1.1.86). Catalysed by ketol-acid reductoisomerase: ilvC.
Step 4: (R)-2,3-Dihydroxy-3-methylbutanoate => 3-Methyl-2-oxobutanoic acid. (R)-2,3-Dihydroxy-3-methylbutanoate <=> 3-Methyl-2-oxobutanoic acid + H2O (R04441, EC 4.2.1.9). Catalysed by dihydroxy-acid dehydratase: ilvD (HWD60_14710).
Step 5: 3-Methyl-2-oxobutanoic acid <=> L-Valine. L-Valine + 2-Oxoglutarate <=> 3-Methyl-2-oxobutanoic acid + L-Glutamate (R01214, EC 2.6.1.42). Catalysed by branched-chain amino acid aminotransferase: HWD60_16915.
Step 6: New starting compound: 2-Oxobutanoate => (S)-2-Aceto-2-hydroxybutanoate. Pyruvate + 2-Oxobutanoate <=> (S)-2-Aceto-2-hydroxybutanoate + CO2 (R08648, EC 2.2.1.6). Catalysed by acetolactate synthase I/II/III large subunit: alsS, HWD60_17295; acetolactate synthase I/III small subunit: ilvN.
Step 7: (S)-2-Aceto-2-hydroxybutanoate <=> (R)-3-Hydroxy-3-methyl-2-oxopentanoate (R05069, EC 1.1.1.86). Catalysed by ketol-acid reductoisomerase: ilvC.
Step 8: (R)-3-Hydroxy-3-methyl-2-oxopentanoate => (R)-2,3-Dihydroxy-3-methylpentanoate. (R)-2,3-Dihydroxy-3-methylpentanoate + NADP+ <=> (R)-3-Hydroxy-3-methyl-2-oxopentanoate + NADPH + H+ (R05068, EC 1.1.1.86). Catalysed by ketol-acid reductoisomerase: ilvC.
Step 9: (R)-2,3-Dihydroxy-3-methylpentanoate => (S)-3-Methyl-2-oxopentanoic acid. (R)-2,3-Dihydroxy-3-methylpentanoate <=> (S)-3-Methyl-2-oxopentanoic acid + H2O (R05070, EC 4.2.1.9). Catalysed by dihydroxy-acid dehydratase: ilvD.
Step 10: (S)-3-Methyl-2-oxopentanoic acid <=> L-Isoleucine. L-Isoleucine + 2-Oxoglutarate <=> (S)-3-Methyl-2-oxopentanoic acid + L-Glutamate (R02199, EC 2.6.1.42). Catalysed by branched-chain amino acid aminotransferase: HWD60_16915.

## Shikimate pathway, phosphoenolpyruvate + erythrose-4P => chorismate (module M00022, complete in this genome)
Step 1: Phosphoenolpyruvate + D-Erythrose 4-phosphate => 2-Dehydro-3-deoxy-D-arabino-heptonate 7-phosphate. Phosphoenolpyruvate + D-Erythrose 4-phosphate + H2O <=> 2-Dehydro-3-deoxy-D-arabino-heptonate 7-phosphate + Orthophosphate (R01826, EC 2.5.1.54). Catalysed by 3-deoxy-7-phosphoheptulonate synthase: HWD60_20145.
Step 2: 2-Dehydro-3-deoxy-D-arabino-heptonate 7-phosphate => 3-Dehydroquinate. 2-Dehydro-3-deoxy-D-arabino-heptonate 7-phosphate <=> 3-Dehydroquinate + Orthophosphate (R03083, EC 4.2.3.4). Catalysed by shikimate kinase / 3-dehydroquinate synthase: HWD60_03965.
Step 3: 3-Dehydroquinate => 3-Dehydroshikimate. 3-Dehydroquinate <=> 3-Dehydroshikimate + H2O (R03084, EC 4.2.1.10). Catalysed by 3-dehydroquinate dehydratase II: aroQ (HWD60_06440).
Step 4: 3-Dehydroshikimate => Shikimate. Shikimate + NADP+ <=> 3-Dehydroshikimate + NADPH + H+ (R02413, EC 1.1.1.25). Catalysed by shikimate dehydrogenase: HWD60_07775, HWD60_17915.
Step 5: Shikimate => Shikimate 3-phosphate. ATP + Shikimate <=> ADP + Shikimate 3-phosphate (R02412, EC 2.7.1.71). Catalysed by shikimate kinase / 3-dehydroquinate synthase: HWD60_03965.
Step 6: Shikimate 3-phosphate => 5-O-(1-Carboxyvinyl)-3-phosphoshikimate. Phosphoenolpyruvate + Shikimate 3-phosphate <=> Orthophosphate + 5-O-(1-Carboxyvinyl)-3-phosphoshikimate (R03460, EC 2.5.1.19). Catalysed by 3-phosphoshikimate 1-carboxyvinyltransferase: aroA (HWD60_06245).
Step 7: 5-O-(1-Carboxyvinyl)-3-phosphoshikimate => Chorismate. 5-O-(1-Carboxyvinyl)-3-phosphoshikimate <=> Chorismate + Orthophosphate (R01714, EC 4.2.3.5). Catalysed by chorismate synthase: aroC (HWD60_10895).

## Tryptophan biosynthesis, chorismate => tryptophan (module M00023, complete in this genome)
Step 1: Chorismate => Anthranilate. Chorismate + Ammonia <=> Anthranilate + Pyruvate + H2O (R00985, EC 4.1.3.27). Catalysed by anthranilate synthase component I: trpE (HWD60_08425); anthranilate synthase component II: HWD60_17235. Alternatively: Chorismate + L-Glutamine <=> Anthranilate + Pyruvate + L-Glutamate (R00986, EC 4.1.3.27). Catalysed by anthranilate synthase component I: trpE; anthranilate synthase component II: HWD60_17235.
Step 2: Anthranilate => N-(5-Phospho-D-ribosyl)anthranilate. N-(5-Phospho-D-ribosyl)anthranilate + Diphosphate <=> Anthranilate + 5-Phospho-alpha-D-ribose 1-diphosphate (R01073, EC 2.4.2.18). Catalysed by anthranilate phosphoribosyltransferase: trpD (HWD60_17240).
Step 3: N-(5-Phospho-D-ribosyl)anthranilate <=> 1-(2-Carboxyphenylamino)-1-deoxy-D-ribulose 5-phosphate (R03509, EC 5.3.1.24). Catalysed by phosphoribosylanthranilate isomerase: HWD60_06120.
Step 4: 1-(2-Carboxyphenylamino)-1-deoxy-D-ribulose 5-phosphate => Indoleglycerol phosphate. 1-(2-Carboxyphenylamino)-1-deoxy-D-ribulose 5-phosphate <=> Indoleglycerol phosphate + CO2 + H2O (R03508, EC 4.1.1.48). Catalysed by indole-3-glycerol phosphate synthase: trpC (HWD60_17245).
Step 5: Indoleglycerol phosphate => L-Tryptophan. L-Serine + Indoleglycerol phosphate <=> L-Tryptophan + D-Glyceraldehyde 3-phosphate + H2O (R02722, EC 4.2.1.20). Catalysed by tryptophan synthase alpha chain: HWD60_06130; tryptophan synthase beta chain: trpB (HWD60_06125).

## Ornithine biosynthesis, glutamate => ornithine (module M00028, complete in this genome)
Step 1: L-Glutamate => N-Acetyl-L-glutamate. Acetyl-CoA + L-Glutamate <=> CoA + N-Acetyl-L-glutamate (R00259, EC 2.3.1.1). Catalysed by glutamate N-acetyltransferase / amino-acid N-acetyltransferase: argJ (HWD60_05700).
Step 2: N-Acetyl-L-glutamate => N-Acetyl-L-glutamate 5-phosphate. ATP + N-Acetyl-L-glutamate <=> ADP + N-Acetyl-L-glutamate 5-phosphate (R02649, EC 2.7.2.8). Catalysed by acetylglutamate kinase: argB (HWD60_18795).
Step 3: N-Acetyl-L-glutamate 5-phosphate => N-Acetyl-L-glutamate 5-semialdehyde. N-Acetyl-L-glutamate 5-semialdehyde + Orthophosphate + NADP+ <=> N-Acetyl-L-glutamate 5-phosphate + NADPH + H+ (R03443, EC 1.2.1.38). Catalysed by N-acetyl-gamma-glutamyl-phosphate reductase: HWD60_17185.
Step 4: N-Acetyl-L-glutamate 5-semialdehyde => N-Acetylornithine. N-Acetylornithine + 2-Oxoglutarate <=> N-Acetyl-L-glutamate 5-semialdehyde + L-Glutamate (R02283, EC 2.6.1.11). Catalysed by acetylornithine/N-succinyldiaminopimelate aminotransferase: HWD60_08960.
Step 5: N-Acetylornithine => L-Ornithine. N-Acetylornithine + H2O <=> Acetate + L-Ornithine (R00669, EC 3.5.1.16). Catalysed by acetylornithine deacetylase: argE (HWD60_04335). Alternatively: N-Acetylornithine + L-Glutamate <=> L-Ornithine + N-Acetyl-L-glutamate (R02282, EC 2.3.1.35). Catalysed by glutamate N-acetyltransferase / amino-acid N-acetyltransferase: argJ.

## Glycolysis, core module involving three-carbon compounds (module M00002, complete in this genome)
Step 1: Glycerone phosphate <=> D-Glyceraldehyde 3-phosphate. D-Glyceraldehyde 3-phosphate <=> Glycerone phosphate (R01015, EC 5.3.1.1). Catalysed by triosephosphate isomerase (TIM): HWD60_09375.
Step 2: D-Glyceraldehyde 3-phosphate <=> 3-Phospho-D-glyceroyl phosphate. D-Glyceraldehyde 3-phosphate + Orthophosphate + NAD+ <=> 3-Phospho-D-glyceroyl phosphate + NADH + H+ (R01061, EC 1.2.1.12). Catalysed by glyceraldehyde 3-phosphate dehydrogenase (phosphorylating): gap (HWD60_11755).
Step 3: 3-Phospho-D-glyceroyl phosphate <=> 3-Phospho-D-glycerate. ATP + 3-Phospho-D-glycerate <=> ADP + 3-Phospho-D-glyceroyl phosphate (R01512, EC 2.7.2.3). Catalysed by phosphoglycerate kinase: HWD60_07130.
Step 4: 3-Phospho-D-glycerate <=> 2-Phospho-D-glycerate. 2-Phospho-D-glycerate <=> 3-Phospho-D-glycerate (R01518, EC 5.4.2.11). Catalysed by 2,3-bisphosphoglycerate-dependent phosphoglycerate mutase: gpmA (HWD60_09210).
Step 5: 2-Phospho-D-glycerate <=> Phosphoenolpyruvate. 2-Phospho-D-glycerate <=> Phosphoenolpyruvate + H2O (R00658, EC 4.2.1.11). Catalysed by enolase 1/2/3: eno (HWD60_06350), eno (HWD60_08160).
Step 6: Phosphoenolpyruvate => Pyruvate. ATP + Pyruvate <=> ADP + Phosphoenolpyruvate (R00200, EC 2.7.1.40). Catalysed by pyruvate kinase: HWD60_05455, pyk (HWD60_10575), pyk (HWD60_16060).

## Threonine biosynthesis, aspartate => homoserine => threonine (module M00018, complete in this genome)
Step 1: L-Aspartate => 4-Phospho-L-aspartate. ATP + L-Aspartate <=> ADP + 4-Phospho-L-aspartate (R00480, EC 2.7.2.4). Catalysed by aspartate kinase: HWD60_18195.
Step 2: 4-Phospho-L-aspartate => L-Aspartate 4-semialdehyde. L-Aspartate 4-semialdehyde + Orthophosphate + NADP+ <=> 4-Phospho-L-aspartate + NADPH + H+ (R02291, EC 1.2.1.11). Catalysed by aspartate-semialdehyde dehydrogenase: HWD60_12880.
Step 3: L-Aspartate 4-semialdehyde => L-Homoserine. L-Homoserine + NAD+ <=> L-Aspartate 4-semialdehyde + NADH + H+ (R01773, EC 1.1.1.3). Catalysed by homoserine dehydrogenase: HWD60_16620. Alternatively: L-Homoserine + NADP+ <=> L-Aspartate 4-semialdehyde + NADPH + H+ (R01775, EC 1.1.1.3). Catalysed by homoserine dehydrogenase: HWD60_16620.
Step 4: L-Homoserine => O-Phospho-L-homoserine. ATP + L-Homoserine <=> ADP + O-Phospho-L-homoserine (R01771, EC 2.7.1.39). Catalysed by homoserine kinase type II: HWD60_17045.
Step 5: O-Phospho-L-homoserine => L-Threonine. O-Phospho-L-homoserine + H2O <=> L-Threonine + Orthophosphate (R01466, EC 4.2.3.1). Catalysed by threonine synthase: HWD60_19090.

## Citrate cycle, first carbon oxidation, oxaloacetate => 2-oxoglutarate (module M00010, complete in this genome)
Step 1: Oxaloacetate + Acetyl-CoA => Citrate. Citrate + CoA <=> Acetyl-CoA + H2O + Oxaloacetate (R00351, EC 2.3.3.1). Catalysed by citrate synthase: gltA (HWD60_08665).
Step 2: Citrate => Isocitrate. Citrate <=> cis-Aconitate + H2O (R01325, EC 4.2.1.3). Catalysed by aconitate hydratase A / 2-methylisocitrate dehydratase: acnA (HWD60_11570). Then: Isocitrate <=> cis-Aconitate + H2O (R01900, EC 4.2.1.3). Catalysed by aconitate hydratase A / 2-methylisocitrate dehydratase: acnA. Alternatively: Citrate <=> Isocitrate (R01324, EC 4.2.1.3). Catalysed by aconitate hydratase A / 2-methylisocitrate dehydratase: acnA.
Step 3: Isocitrate => 2-Oxoglutarate. Isocitrate + NADP+ <=> Oxalosuccinate + NADPH + H+ (R01899, EC 1.1.1.42). Catalysed by isocitrate dehydrogenase: HWD60_10100. Then: Oxalosuccinate <=> 2-Oxoglutarate + CO2 (R00268, EC 1.1.1.42). Catalysed by isocitrate dehydrogenase: HWD60_10100. Alternatively: Isocitrate + NADP+ <=> 2-Oxoglutarate + CO2 + NADPH + H+ (R00267, EC 1.1.1.42). Catalysed by isocitrate dehydrogenase: HWD60_10100.

## Proline biosynthesis, glutamate => proline (module M00015, complete in this genome)
Step 1: L-Glutamate => L-Glutamyl 5-phosphate. ATP + L-Glutamate <=> ADP + L-Glutamyl 5-phosphate (R00239, EC 2.7.2.11). Catalysed by glutamate 5-kinase: HWD60_07710.
Step 2: L-Glutamyl 5-phosphate => L-Glutamate 5-semialdehyde. L-Glutamate 5-semialdehyde + Orthophosphate + NADP+ <=> L-Glutamyl 5-phosphate + NADPH + H+ (R03313, EC 1.2.1.41). Catalysed by glutamate-5-semialdehyde dehydrogenase: HWD60_07715.
Step 3: L-Glutamate 5-semialdehyde => (S)-1-Pyrroline-5-carboxylate. L-Glutamate 5-semialdehyde <=> (S)-1-Pyrroline-5-carboxylate + H2O (R03314). Non-enzymatic.
Step 4: (S)-1-Pyrroline-5-carboxylate => L-Proline. L-Proline + NADP+ <=> (S)-1-Pyrroline-5-carboxylate + NADPH + H+ (R01251, EC 1.5.1.2). Catalysed by pyrroline-5-carboxylate reductase: HWD60_20050.

## Cysteine biosynthesis, serine => cysteine (module M00021, complete in this genome)
Step 1: L-Serine => O-Acetyl-L-serine. L-Serine + Acetyl-CoA <=> O-Acetyl-L-serine + CoA (R00586, EC 2.3.1.30). Catalysed by serine O-acetyltransferase: cysE (HWD60_09400).
Step 2: O-Acetyl-L-serine + Hydrogen sulfide => L-Cysteine. O-Acetyl-L-serine + Hydrogen sulfide <=> L-Cysteine + Acetate (R00897, EC 2.5.1.47). Catalysed by cysteine synthase: HWD60_05995, cysK (HWD60_13855), HWD60_15085.

## Lysine biosynthesis, succinyl-DAP pathway, aspartate => lysine (module M00016, partly present)
Step 1: L-Aspartate => 4-Phospho-L-aspartate. Reaction R00480 (HWD60_18195), as in step 1 of module M00018.
Step 2: 4-Phospho-L-aspartate => L-Aspartate 4-semialdehyde. Reaction R02291 (HWD60_12880), as in step 2 of module M00018.
Step 3: L-Aspartate 4-semialdehyde => (2S,4S)-4-Hydroxy-2,3,4,5-tetrahydrodipicolinate. L-Aspartate 4-semialdehyde + Pyruvate <=> (2S,4S)-4-Hydroxy-2,3,4,5-tetrahydrodipicolinate + H2O (R10147, EC 4.3.3.7). Catalysed by 4-hydroxy-tetrahydrodipicolinate synthase: HWD60_15395, HWD60_20030.
Step 4: (2S,4S)-4-Hydroxy-2,3,4,5-tetrahydrodipicolinate => 2,3,4,5-Tetrahydrodipicolinate. 2,3,4,5-Tetrahydrodipicolinate + NAD+ + H2O <=> (2S,4S)-4-Hydroxy-2,3,4,5-tetrahydrodipicolinate + NADH + H+ (R04198, EC 1.17.1.8). Catalysed by 4-hydroxy-tetrahydrodipicolinate reductase: HWD60_20090. Alternatively: 2,3,4,5-Tetrahydrodipicolinate + NADP+ + H2O <=> (2S,4S)-4-Hydroxy-2,3,4,5-tetrahydrodipicolinate + NADPH + H+ (R04199, EC 1.17.1.8). Catalysed by 4-hydroxy-tetrahydrodipicolinate reductase: HWD60_20090.
Step 5: 2,3,4,5-Tetrahydrodipicolinate => N-Succinyl-2-L-amino-6-oxoheptanedioate. Succinyl-CoA + 2,3,4,5-Tetrahydrodipicolinate + H2O <=> CoA + N-Succinyl-2-L-amino-6-oxoheptanedioate (R04365, EC 2.3.1.117). Catalysed by 2,3,4,5-tetrahydropyridine-2,6-dicarboxylate N-succinyltransferase: dapD (HWD60_15650).
Step 6: N-Succinyl-2-L-amino-6-oxoheptanedioate => N-Succinyl-LL-2,6-diaminoheptanedioate. N-Succinyl-LL-2,6-diaminoheptanedioate + 2-Oxoglutarate <=> N-Succinyl-2-L-amino-6-oxoheptanedioate + L-Glutamate (R04475, EC 2.6.1.17). Catalysed by acetylornithine/N-succinyldiaminopimelate aminotransferase: HWD60_08960; N-succinyldiaminopimelate aminotransferase: HWD60_17120.
Step 7: N-Succinyl-LL-2,6-diaminoheptanedioate => LL-2,6-Diaminoheptanedioate. N-Succinyl-LL-2,6-diaminoheptanedioate + H2O <=> Succinate + LL-2,6-Diaminoheptanedioate (R02734, EC 3.5.1.18). Catalysed by succinyl-diaminopimelate desuccinylase: dapE (HWD60_15655).
Step 8: LL-2,6-Diaminoheptanedioate => meso-2,6-Diaminoheptanedioate. Reaction R02735. No gene is listed for this step.
Step 9: meso-2,6-Diaminoheptanedioate => L-Lysine. meso-2,6-Diaminoheptanedioate <=> L-Lysine + CO2 (R00451, EC 4.1.1.20). Catalysed by diaminopimelate decarboxylase: lysA (HWD60_16705).

## Methionine biosynthesis, aspartate => homoserine => methionine (module M00017, partly present)
Step 1: L-Aspartate => 4-Phospho-L-aspartate. Reaction R00480 (HWD60_18195), as in step 1 of module M00018.
Step 2: 4-Phospho-L-aspartate => L-Aspartate 4-semialdehyde. Reaction R02291 (HWD60_12880), as in step 2 of module M00018.
Step 3: L-Aspartate 4-semialdehyde => L-Homoserine. Reaction R01773 (HWD60_16620), as in step 3 of module M00018. Alternatively: Reaction R01775 (HWD60_16620), as in step 3 of module M00018.
Step 4: L-Homoserine => O-Succinyl-L-homoserine. Succinyl-CoA + L-Homoserine <=> CoA + O-Succinyl-L-homoserine (R01777, EC 2.3.1.46). Catalysed by homoserine O-acetyltransferase/O-succinyltransferase: HWD60_03530, HWD60_16715, HWD60_18630.
Step 5: O-Succinyl-L-homoserine => L-Cystathionine. Reaction R03260. No gene is listed for this step.
Step 6: From the product of step 3: L-Homoserine => O-Phospho-L-homoserine. Reaction R01771 (HWD60_17045), as in step 4 of module M00018.
Step 7: O-Phospho-L-homoserine => L-Cystathionine. Reaction R13363. No gene is listed for this step.
Step 8: L-Cystathionine => L-Homocysteine. L-Cystathionine + H2O <=> L-Homocysteine + Ammonia + Pyruvate (R01286, EC 4.4.1.13). Catalysed by cysteine-S-conjugate beta-lyase: metC (HWD60_15095).
Step 9: L-Homocysteine => L-Methionine. 5-Methyltetrahydrofolate + L-Homocysteine <=> Tetrahydrofolate + L-Methionine (R00946, EC 2.1.1.13). Catalysed by 5-methyltetrahydrofolate--homocysteine methyltransferase: metH (HWD60_19130).

## Histidine biosynthesis, PRPP => histidine (module M00026, partly present)
Step 1: 5-Phospho-alpha-D-ribose 1-diphosphate => 1-(5-Phospho-D-ribosyl)-ATP. 1-(5-Phospho-D-ribosyl)-ATP + Diphosphate <=> ATP + 5-Phospho-alpha-D-ribose 1-diphosphate (R01071, EC 2.4.2.17). Catalysed by ATP phosphoribosyltransferase regulatory subunit: HWD60_01525.
Step 2: 1-(5-Phospho-D-ribosyl)-ATP => Phosphoribosyl-AMP. 1-(5-Phospho-D-ribosyl)-ATP + H2O <=> Phosphoribosyl-AMP + Diphosphate (R04035, EC 3.6.1.31). Catalysed by phosphoribosyl-ATP pyrophosphohydrolase: HWD60_04475.
Step 3: Phosphoribosyl-AMP => 5-(5-Phospho-D-ribosylaminoformimino)-1-(5-phosphoribosyl)-imidazole-4-carboxamide. Phosphoribosyl-AMP + H2O <=> 5-(5-Phospho-D-ribosylaminoformimino)-1-(5-phosphoribosyl)-imidazole-4-carboxamide (R04037, EC 3.5.4.19). Catalysed by phosphoribosyl-AMP cyclohydrolase: hisI (HWD60_12215).
Step 4: 5-(5-Phospho-D-ribosylaminoformimino)-1-(5-phosphoribosyl)-imidazole-4-carboxamide => N-(5'-Phospho-D-1'-ribulosylformimino)-5-amino-1-(5''-phospho-D-ribosyl)-4-imidazolecarboxamide. Reaction R04640. No gene is listed for this step.
Step 5: N-(5'-Phospho-D-1'-ribulosylformimino)-5-amino-1-(5''-phospho-D-ribosyl)-4-imidazolecarboxamide => D-erythro-1-(Imidazol-4-yl)glycerol 3-phosphate. N-(5'-Phospho-D-1'-ribulosylformimino)-5-amino-1-(5''-phospho-D-ribosyl)-4-imidazolecarboxamide + L-Glutamine <=> D-erythro-1-(Imidazol-4-yl)glycerol 3-phosphate + 1-(5'-Phosphoribosyl)-5-amino-4-imidazolecarboxamide + L-Glutamate (R04558, EC 4.3.2.10). Catalysed by imidazole glycerol-phosphate synthase subunit HisF: hisF (HWD60_04470); imidazole glycerol-phosphate synthase subunit HisH: hisH (HWD60_04465).
Step 6: D-erythro-1-(Imidazol-4-yl)glycerol 3-phosphate => 3-(Imidazol-4-yl)-2-oxopropyl phosphate. D-erythro-1-(Imidazol-4-yl)glycerol 3-phosphate <=> 3-(Imidazol-4-yl)-2-oxopropyl phosphate + H2O (R03457, EC 4.2.1.19). Catalysed by imidazoleglycerol-phosphate dehydratase: hisB (HWD60_04455).
Step 7: 3-(Imidazol-4-yl)-2-oxopropyl phosphate => L-Histidinol phosphate. L-Histidinol phosphate + 2-Oxoglutarate <=> 3-(Imidazol-4-yl)-2-oxopropyl phosphate + L-Glutamate (R03243, EC 2.6.1.9). Catalysed by histidinol-phosphate aminotransferase: HWD60_16725.
Step 8: L-Histidinol phosphate => L-Histidinol. L-Histidinol phosphate + H2O <=> L-Histidinol + Orthophosphate (R03013, EC 3.1.3.15). Catalysed by histidinol-phosphatase: hisN (HWD60_10860).
Step 9: L-Histidinol => L-Histidinal. L-Histidinol + NAD+ <=> L-Histidinal + NADH + H+ (R03012, EC 1.1.1.23). Catalysed by histidinol dehydrogenase: hisD (HWD60_17015).
Step 10: L-Histidinal => L-Histidine. L-Histidinal + H2O + NAD+ <=> L-Histidine + NADH + H+ (R01163, EC 1.1.1.23). Catalysed by histidinol dehydrogenase: hisD.

## Arginine biosynthesis, glutamate => acetylcitrulline => arginine (module M00845, partly present)
Step 1: L-Glutamate => N-Acetyl-L-glutamate. Reaction R00259 (argJ), as in step 1 of module M00028.
Step 2: N-Acetyl-L-glutamate => N-Acetyl-L-glutamate 5-phosphate. Reaction R02649 (argB), as in step 2 of module M00028.
Step 3: N-Acetyl-L-glutamate 5-phosphate => N-Acetyl-L-glutamate 5-semialdehyde. Reaction R03443 (HWD60_17185), as in step 3 of module M00028.
Step 4: N-Acetyl-L-glutamate 5-semialdehyde => N-Acetylornithine. Reaction R02283 (HWD60_08960), as in step 4 of module M00028.
Step 5: N-Acetylornithine + Carbamoyl phosphate => N-Acetyl-L-citrulline. Reaction R07245. No gene is listed for this step.
Step 6: N-Acetyl-L-citrulline => L-Citrulline. N-Acetyl-L-citrulline + H2O <=> Acetate + L-Citrulline (R09107, EC 3.5.1.16). Catalysed by acetylornithine deacetylase: argE.
Step 7: L-Citrulline + L-Aspartate => N-(L-Arginino)succinate. ATP + L-Citrulline + L-Aspartate <=> AMP + Diphosphate + N-(L-Arginino)succinate (R01954, EC 6.3.4.5). Catalysed by argininosuccinate synthase: HWD60_17635.
Step 8: N-(L-Arginino)succinate => L-Arginine + Fumarate. N-(L-Arginino)succinate <=> Fumarate + L-Arginine (R01086, EC 4.3.2.1). Catalysed by argininosuccinate lyase: argH (HWD60_12995).

## Pentose phosphate pathway, non-oxidative phase, fructose-6P => ribose-5P (module M00007, partly present)
Step 1: D-Fructose 6-phosphate + D-Glyceraldehyde 3-phosphate <=> D-Erythrose 4-phosphate + D-Xylulose 5-phosphate (R01067, EC 2.2.1.1). Catalysed by transketolase: tkt (HWD60_15495).
Step 2: D-Erythrose 4-phosphate + D-Fructose 6-phosphate <=> Sedoheptulose 7-phosphate + D-Glyceraldehyde 3-phosphate. Reaction R08575. No gene is listed for this step.
Step 3: Sedoheptulose 7-phosphate + D-Glyceraldehyde 3-phosphate <=> D-Ribose 5-phosphate + D-Xylulose 5-phosphate (R01641, EC 2.2.1.1). Catalysed by transketolase: tkt.
Step 4: D-Xylulose 5-phosphate <=> D-Ribulose 5-phosphate. D-Ribulose 5-phosphate <=> D-Xylulose 5-phosphate (R01529, EC 5.1.3.1). Catalysed by ribulose-phosphate 3-epimerase: HWD60_09630.
Step 5: D-Ribulose 5-phosphate <=> D-Ribose 5-phosphate. Reaction R01056. No gene is listed for this step.

## Serine biosynthesis, glycerate-3P => serine (module M00020, partly present)
Step 1: 3-Phospho-D-glycerate <=> 3-Phosphonooxypyruvate. 3-Phospho-D-glycerate + NAD+ <=> 3-Phosphonooxypyruvate + NADH + H+ (R01513, EC 1.1.1.95). Catalysed by D-3-phosphoglycerate dehydrogenase / 2-oxoglutarate reductase: serA (HWD60_07035), HWD60_11325.
Step 2: 3-Phosphonooxypyruvate <=> O-Phospho-L-serine. O-Phospho-L-serine + 2-Oxoglutarate <=> 3-Phosphonooxypyruvate + L-Glutamate (R04173, EC 2.6.1.52). Catalysed by phosphoserine aminotransferase: HWD60_11320.
Step 3: O-Phospho-L-serine => L-Serine. Reaction R00582. No gene is listed for this step.

## Tyrosine biosynthesis, chorismate => arogenate => tyrosine (module M00040, partly present)
Step 1: Chorismate <=> Prephenate (R01715, EC 5.4.99.5). Catalysed by chorismate mutase / prephenate dehydratase: HWD60_16720.
Step 2: Prephenate => L-Arogenate. Reaction R01731. No gene is listed for this step.
Step 3: L-Arogenate => L-Tyrosine. L-Arogenate + NAD+ <=> L-Tyrosine + CO2 + NADH + H+ (R00732, EC 1.3.1.43). Catalysed by cyclohexadieny/prephenate dehydrogenase: HWD60_16730.

## Formaldehyde assimilation, ribulose monophosphate pathway (module M00345, partly present)
Step 1: D-Ribulose 5-phosphate + Formaldehyde <=> D-arabino-Hex-3-ulose 6-phosphate. Reaction R05338. No gene is listed for this step.
Step 2: D-arabino-Hex-3-ulose 6-phosphate <=> D-Fructose 6-phosphate. Reaction R05339. No gene is listed for this step.
Step 3: D-Fructose 6-phosphate <=> D-Fructose 1,6-bisphosphate. ATP + D-Fructose 6-phosphate <=> ADP + D-Fructose 1,6-bisphosphate (R00756, EC 2.7.1.11). Catalysed by ATP-dependent phosphofructokinase / diphosphate-dependent phosphofructokinase: HWD60_08430, HWD60_13045.
Step 4: D-Fructose 1,6-bisphosphate <=> D-Glyceraldehyde 3-phosphate. D-Fructose 1,6-bisphosphate <=> Glycerone phosphate + D-Glyceraldehyde 3-phosphate (R01068, EC 4.1.2.13). Catalysed by fructose-bisphosphate aldolase, class II: fbaA (HWD60_20085); fructose-bisphosphate aldolase, class I: HWD60_11765.

## Further reactions
L-Methionine => S-Adenosyl-L-methionine. Orthophosphate + Diphosphate + S-Adenosyl-L-methionine <=> ATP + L-Methionine + H2O (R00177, EC 2.5.1.6). Catalysed by S-adenosylmethionine synthetase: HWD60_04575.
D-erythro-3-Methylmalate => 2-Oxobutanoate. 2-Oxobutanoate + CO2 + NADH + H+ <=> D-erythro-3-Methylmalate + NAD+ (R00994, EC 1.1.1.85). Catalysed by 3-isopropylmalate dehydrogenase: leuB (HWD60_07200).
Prephenate => Phenylpyruvate. Prephenate <=> Phenylpyruvate + H2O + CO2 (R01373, EC 4.2.1.51). Catalysed by prephenate dehydratase: HWD60_10880; chorismate mutase / prephenate dehydratase: HWD60_16720.
Phenylpyruvate => L-Phenylalanine. L-Phenylalanine + 2-Oxoglutarate <=> Phenylpyruvate + L-Glutamate (R00694, EC 2.6.1.1, 2.6.1.9). Catalysed by aspartate aminotransferase: HWD60_14520; histidinol-phosphate aminotransferase: HWD60_16725.
Prephenate => 3-(4-Hydroxyphenyl)pyruvate. Prephenate + NAD+ <=> 3-(4-Hydroxyphenyl)pyruvate + CO2 + NADH + H+ (R01728, EC 1.3.1.12). Catalysed by cyclohexadieny/prephenate dehydrogenase: HWD60_16730.
3-(4-Hydroxyphenyl)pyruvate => L-Tyrosine. L-Tyrosine + 2-Oxoglutarate <=> 3-(4-Hydroxyphenyl)pyruvate + L-Glutamate (R00734, EC 2.6.1.1, 2.6.1.9). Catalysed by aspartate aminotransferase: HWD60_14520; histidinol-phosphate aminotransferase: HWD60_16725.
L-Arogenate => L-Phenylalanine. L-Arogenate <=> L-Phenylalanine + H2O + CO2 (R00691, EC 4.2.1.51). Catalysed by prephenate dehydratase: HWD60_10880; chorismate mutase / prephenate dehydratase: HWD60_16720.
D-Ribose 5-phosphate => 5-Phospho-alpha-D-ribose 1-diphosphate. ATP + D-Ribose 5-phosphate <=> AMP + 5-Phospho-alpha-D-ribose 1-diphosphate (R01049, EC 2.7.6.1). Catalysed by ribose-phosphate pyrophosphokinase: HWD60_13215.
3-Methyl-2-oxobutanoic acid => alpha-Isopropylmalate. alpha-Isopropylmalate + CoA <=> Acetyl-CoA + 3-Methyl-2-oxobutanoic acid + H2O (R01213, EC 2.3.3.13). Catalysed by 2-isopropylmalate synthase: HWD60_03805, HWD60_11675.
alpha-Isopropylmalate => (2R,3S)-3-Isopropylmalate. (2R,3S)-3-Isopropylmalate <=> alpha-Isopropylmalate (R10170, EC 4.2.1.33). Catalysed by 3-isopropylmalate dehydratase: leuC (HWD60_07195).
(2R,3S)-3-Isopropylmalate => 4-Methyl-2-oxopentanoate. (2R,3S)-3-Isopropylmalate + NAD+ <=> 4-Methyl-2-oxopentanoate + CO2 + NADH + H+ (R10052, EC 1.1.1.85). Catalysed by 3-isopropylmalate dehydrogenase: leuB.
L-Aspartate <=> Oxaloacetate. L-Aspartate + 2-Oxoglutarate <=> Oxaloacetate + L-Glutamate (R00355, EC 2.6.1.1). Catalysed by aspartate aminotransferase: HWD60_14520.
L-Aspartate => L-Asparagine. ATP + L-Aspartate + L-Glutamine + H2O <=> AMP + Diphosphate + L-Asparagine + L-Glutamate (R00578, EC 6.3.5.4). Catalysed by asparagine synthase (glutamine-hydrolysing): HWD60_05280, asnB (HWD60_06010), asnB (HWD60_08035).
L-Glutamate => L-Glutamine. ATP + L-Glutamate + Ammonia <=> ADP + Orthophosphate + L-Glutamine (R00253, EC 6.3.1.2). Catalysed by glutamine synthetase: HWD60_07805, glnA (HWD60_17130).
L-Glutamine => L-Glutamate. 2 L-Glutamate + NADP+ <=> L-Glutamine + 2-Oxoglutarate + NADPH + H+ (R00114, EC 1.4.1.13). Catalysed by glutamate synthase (NADPH) small chain: HWD60_10810.
Glycine <=> L-Serine. 5,10-Methylenetetrahydrofolate + Glycine + H2O <=> Tetrahydrofolate + L-Serine (R00945, EC 2.1.2.1). Catalysed by glycine hydroxymethyltransferase: HWD60_14470.
(S)-1-Pyrroline-5-carboxylate => L-Proline. L-Proline + NAD+ <=> (S)-1-Pyrroline-5-carboxylate + NADH + H+ (R01248, EC 1.5.1.2). Catalysed by pyrroline-5-carboxylate reductase: HWD60_20050.
O-Phospho-L-serine => L-Cysteine. O-Phospho-L-serine + Hydrogen sulfide <=> L-Cysteine + Orthophosphate (R07274, EC 2.5.1.47). Catalysed by cysteine synthase: HWD60_05995, cysK, HWD60_15085.
L-Histidinol => L-Histidine. L-Histidinol + 2 NAD+ + H2O <=> L-Histidine + 2 NADH + 2 H+ (R01158, EC 1.1.1.23). Catalysed by histidinol dehydrogenase: hisD.
L-Leucine <=> 4-Methyl-2-oxopentanoate. L-Leucine + 2-Oxoglutarate <=> 4-Methyl-2-oxopentanoate + L-Glutamate (R01090, EC 2.6.1.42). Catalysed by branched-chain amino acid aminotransferase: HWD60_16915.

## Modules complete in this genome
Valine/isoleucine biosynthesis, pyruvate => valine / 2-oxobutanoate => isoleucine (M00019)
Cysteine biosynthesis, serine => cysteine (M00021)
Shikimate pathway, phosphoenolpyruvate + erythrose-4P => chorismate (M00022)
Tryptophan biosynthesis, chorismate => tryptophan (M00023)
Ornithine biosynthesis, glutamate => ornithine (M00028)
Citrate cycle, first carbon oxidation, oxaloacetate => 2-oxoglutarate (M00010)
Glycolysis, core module involving three-carbon compounds (M00002)
PRPP biosynthesis, ribose-5P => PRPP (M00005)
Proline biosynthesis, glutamate => proline (M00015)
Threonine biosynthesis, aspartate => homoserine => threonine (M00018)
Leucine biosynthesis, 2-oxoisovalerate => 2-oxoisocaproate (M00432)
